Cardiolipin Biosynthesis CL(11:0/11:0/a-13:0/21:0) (SMP0606473)

Organism: Rattus norvegicus
Category: Metabolite Pathway / Metabolic
Propagated by homology from SMP0182701

Summary
Cardiolipin (CL) is an important component of the inner mitochondrial membrane where it constitutes about 20% of the total lipid composition. It is essential for the optimal function of numerous enzymes that are involved in mitochondrial energy metabolism (Wikipedia). Cardiolipin biosynthesis occurs mainly in the mitochondria, but there also exists an alternative synthesis route for CDP-diacylglycerol that takes place in the endoplasmic reticulum. This second route may supplement this pathway. All membrane-localized enzymes are coloured dark green in the image. First, dihydroxyacetone phosphate (or glycerone phosphate) from glycolysis is used by the cytosolic enzyme glycerol-3-phosphate dehydrogenase [NAD(+)] to synthesize sn-glycerol 3-phosphate. Second, the mitochondrial outer membrane enzyme glycerol-3-phosphate acyltransferase esterifies an acyl-group to the sn-1 position of sn-glycerol 3-phosphate to form 1-acyl-sn-glycerol 3-phosphate (lysophosphatidic acid or LPA). Third, the enzyme 1-acyl-sn-glycerol-3-phosphate acyltransferase converts LPA into phosphatidic acid (PA or 1,2-diacyl-sn-glycerol 3-phosphate) by esterifying an acyl-group to the sn-2 position of the glycerol backbone. PA is then transferred to the inner mitochondrial membrane to continue cardiolipin synthesis. Fourth, magnesium-dependent phosphatidate cytidylyltransferase catalyzes the conversion of PA into CDP-diacylglycerol. Fifth, CDP-diacylglycerol--glycerol-3-phosphate 3-phosphatidyltransferase synthesizes phosphatidylglycerophosphate (PGP). Sixth, phosphatidylglycerophosphatase and protein-tyrosine phosphatase dephosphorylates PGP to form phosphatidylglycerol (PG). Last, cardiolipin synthase catalyzes the synthesis of cardiolipin by transferring a phosphatidyl group from a second CDP-diacylglycerol to PG. It requires a divalent metal cation cofactor.

References
PMID 15057822, PMID 22673903, PMID 15489334, PMID 15632090